One subsystem of Male whole body metabolic reconstruction, Harvetta. (Digital-Metabolic-Twin-Centre/gpuGEM), a genome-scale metabolic model of Homo sapiens: 594 reactions and 6 genes (part 3 of 4).

299. "N-Acetylglucosamine-6-Sulfatase, Lysosomal"
   H2O + Heparan sulfate ⇌ Hydrogen Ion + Sulfate + "Heparan Sulfate, Degradation Product 1"  (compartment l)
   Genes: GNS

300. "N-Acetylglucosamine-3-Sulfatase, Lysosomal"
   H2O + "Heparan Sulfate, Degradation Product 10" ⇌ Hydrogen Ion + Sulfate + "Heparan Sulfate, Degradation Product 11"  (compartment l)

301. "N-Acetylglucosamine-3-Sulfatase, Lysosomal"
   H2O + "Heparan Sulfate, Degradation Product 17" ⇌ Hydrogen Ion + Sulfate + "Heparan Sulfate, Degradation Product 18"  (compartment l)

302. "N-Acetylglucosamine-3-Sulfatase, Lysosomal"
   H2O + "GlcNac(3S)-Alpha-1,4-Glca-Beta-1,3-Gal-Beta-1,3-Gal-Beta-1,4-Xylose" ⇌ Hydrogen Ion + Sulfate + GlcNac-Glca-(Gal)2-Xyl  (compartment l)

303. "N-Acetylglucosamine-6-Sulfatase, Lysosomal"
   H2O + "Heparan Sulfate, Degradation Product 5" ⇌ Hydrogen Ion + Sulfate + "Heparan Sulfate, Degradation Product 6"  (compartment l)
   Genes: GNS

304. "N-Acetylglucosamine-6-Sulfatase, Lysosomal"
   H2O + "Heparan Sulfate, Degradation Product 11" ⇌ Hydrogen Ion + Sulfate + "Heparan Sulfate, Degradation Product 12"  (compartment l)
   Genes: GNS

305. "Heparan-N-Sulfatase, Lysosomal"
   H2O + "Heparan Sulfate, Degradation Product 12" → Hydrogen Ion + Sulfate + "Heparan Sulfate, Degradation Product 13"  (compartment l)
   Genes: SGSH

306. "Heparan-Glucosaminide N-Acetyltransferase, Lysosomal"
   Acetyl-CoA [cytosol] + "Heparan Sulfate, Degradation Product 13" [compartment l] → CoA [cytosol] + Hydrogen Ion [compartment l] + "Heparan Sulfate, Degradation Product 14" [compartment l]

307. "Alpha-N-Acetylglucosaminidase, Lysosomal"
   H2O + "Heparan Sulfate, Degradation Product 14" → N-Acetyl-D-glucosamine + "Heparan Sulfate, Degradation Product 15"  (compartment l)
   Genes: NAGLU

308. "Iduronate-2-Sulfatase, Lysosomal"
   H2O + "Heparan Sulfate, Degradation Product 15" → Hydrogen Ion + Sulfate + "Heparan Sulfate, Degradation Product 16"  (compartment l)
   Genes: IDS or IDS

309. "Alpha-L-Iduronidase, Lysosomal"
   H2O + "Heparan Sulfate, Degradation Product 16" → Iduronic acid + "Heparan Sulfate, Degradation Product 17"  (compartment l)
   Genes: IDUA

310. "Heparan-N-Sulfatase, Lysosomal"
   H2O + "Heparan Sulfate, Degradation Product 6" → Hydrogen Ion + Sulfate + "Heparan Sulfate, Degradation Product 7"  (compartment l)
   Genes: SGSH

311. "Heparan-Glucosaminide N-Acetyltransferase, Lysosomal"
   Acetyl-CoA [cytosol] + "Heparan Sulfate, Degradation Product 7" [compartment l] → CoA [cytosol] + Hydrogen Ion [compartment l] + "Heparan Sulfate, Degradation Product 8" [compartment l]

312. "Alpha-N-Acetylglucosaminidase, Lysosomal"
   H2O + "Heparan Sulfate, Degradation Product 8" → N-Acetyl-D-glucosamine + "Heparan Sulfate, Degradation Product 9"  (compartment l)
   Genes: NAGLU

313. "Beta-Glucuronidase, Lysosomal"
   H2O + "Heparan Sulfate, Degradation Product 9" → D-Glucuronic acid + "Heparan Sulfate, Degradation Product 10"  (compartment l)
   Genes: GUSB

314. "Alpha-N-Acetylglucosaminidase, Lysosomal"
   H2O + GlcNac-Glca-(Gal)2-Xyl → N-Acetyl-D-glucosamine + "Glca-Beta-1,3-Gal-Beta-1,3-Gal-Beta-1,4-Xylose"  (compartment l)
   Genes: NAGLU

315. "Degradation of Proteoglycan Linkage Region, Lysosomal"
   3 H2O + "Glca-Beta-1,3-Gal-Beta-1,3-Gal-Beta-1,4-Xylose" → 2 D-Galactose + D-Glucuronic acid + D-Xylose  (compartment l)

316. "Heparan-N-Sulfatase, Lysosomal"
   H2O + "Heparan Sulfate, Degradation Product 18" → Hydrogen Ion + Sulfate + "Heparan Sulfate, Degradation Product 19"  (compartment l)
   Genes: SGSH

317. "Heparan-Glucosaminide N-Acetyltransferase, Lysosomal"
   Acetyl-CoA [cytosol] + "Heparan Sulfate, Degradation Product 19" [compartment l] → CoA [cytosol] + Hydrogen Ion [compartment l] + "Heparan Sulfate, Degradation Product 20" [compartment l]

318. "Alpha-N-Acetylglucosaminidase, Lysosomal"
   H2O + "Heparan Sulfate, Degradation Product 20" → N-Acetyl-D-glucosamine + "Idoa2S-Beta-1,4-GlcNac(3S)-Alpha-1,4-Glca-Beta-1,3-Gal-Beta-1,3-Gal-Beta-1,4-Xylose"  (compartment l)
   Genes: NAGLU

319. "Iduronate-2-Sulfatase, Lysosomal"
   H2O + "Idoa2S-Beta-1,4-GlcNac(3S)-Alpha-1,4-Glca-Beta-1,3-Gal-Beta-1,3-Gal-Beta-1,4-Xylose" → Hydrogen Ion + Sulfate + "Idoa-Beta-1,4-GlcNac(3S)-Alpha-1,4-Glca-Beta-1,3-Gal-Beta-1,3-Gal-Beta-1,4-Xylose"  (compartment l)
   Genes: IDS or IDS

320. "Alpha-L-Iduronidase, Lysosomal"
   H2O + "Idoa-Beta-1,4-GlcNac(3S)-Alpha-1,4-Glca-Beta-1,3-Gal-Beta-1,3-Gal-Beta-1,4-Xylose" → Iduronic acid + "GlcNac(3S)-Alpha-1,4-Glca-Beta-1,3-Gal-Beta-1,3-Gal-Beta-1,4-Xylose"  (compartment l)
   Genes: IDUA

321. "Heparan-N-Sulfatase, Lysosomal"
   H2O + "Heparan Sulfate, Degradation Product 1" → Hydrogen Ion + Sulfate + "Heparan Sulfate, Degradation Product 2"  (compartment l)
   Genes: SGSH

322. "Heparan-Glucosaminide N-Acetyltransferase, Lysosomal"
   Acetyl-CoA [cytosol] + "Heparan Sulfate, Degradation Product 2" [compartment l] → CoA [cytosol] + Hydrogen Ion [compartment l] + "Heparan Sulfate, Degradation Product 3" [compartment l]

323. "Alpha-N-Acetylglucosaminidase, Lysosomal"
   H2O + "Heparan Sulfate, Degradation Product 3" → N-Acetyl-D-glucosamine + "Heparan Sulfate, Degradation Product 4"  (compartment l)
   Genes: NAGLU

324. "Alpha-L-Iduronidase, Lysosomal"
   H2O + "Heparan Sulfate, Degradation Product 4" → "Heparan Sulfate, Degradation Product 5" + Iduronic acid  (compartment l)
   Genes: IDUA

325. "Heparan Sulfate Proteoglycan Protease, Lysosomal (Endosome)"
   H2O + Heparan Sulfate Proteoglycan → Protein-Linked Serine Residue (Glycosaminoglycan Attachment Site) + Heparan sulfate  (compartment l)

326. "N-Acetylglucosamine-6-Sulfatase, Lysosomal"
   H2O + Heparan sulfate ⇌ Hydrogen Ion + Sulfate + "Heparan Sulfate, Degradation Product 1"  (compartment l)
   Genes: GNS

327. "N-Acetylglucosamine-3-Sulfatase, Lysosomal"
   H2O + "Heparan Sulfate, Degradation Product 10" ⇌ Hydrogen Ion + Sulfate + "Heparan Sulfate, Degradation Product 11"  (compartment l)

328. "N-Acetylglucosamine-3-Sulfatase, Lysosomal"
   H2O + "Heparan Sulfate, Degradation Product 17" ⇌ Hydrogen Ion + Sulfate + "Heparan Sulfate, Degradation Product 18"  (compartment l)

329. "N-Acetylglucosamine-3-Sulfatase, Lysosomal"
   H2O + "GlcNac(3S)-Alpha-1,4-Glca-Beta-1,3-Gal-Beta-1,3-Gal-Beta-1,4-Xylose" ⇌ Hydrogen Ion + Sulfate + GlcNac-Glca-(Gal)2-Xyl  (compartment l)

330. "N-Acetylglucosamine-6-Sulfatase, Lysosomal"
   H2O + "Heparan Sulfate, Degradation Product 5" ⇌ Hydrogen Ion + Sulfate + "Heparan Sulfate, Degradation Product 6"  (compartment l)
   Genes: GNS

331. "N-Acetylglucosamine-6-Sulfatase, Lysosomal"
   H2O + "Heparan Sulfate, Degradation Product 11" ⇌ Hydrogen Ion + Sulfate + "Heparan Sulfate, Degradation Product 12"  (compartment l)
   Genes: GNS

332. "Heparan-N-Sulfatase, Lysosomal"
   H2O + "Heparan Sulfate, Degradation Product 12" → Hydrogen Ion + Sulfate + "Heparan Sulfate, Degradation Product 13"  (compartment l)
   Genes: SGSH

333. "Heparan-Glucosaminide N-Acetyltransferase, Lysosomal"
   Acetyl-CoA [cytosol] + "Heparan Sulfate, Degradation Product 13" [compartment l] → CoA [cytosol] + Hydrogen Ion [compartment l] + "Heparan Sulfate, Degradation Product 14" [compartment l]

334. "Alpha-N-Acetylglucosaminidase, Lysosomal"
   H2O + "Heparan Sulfate, Degradation Product 14" → N-Acetyl-D-glucosamine + "Heparan Sulfate, Degradation Product 15"  (compartment l)
   Genes: NAGLU

335. "Iduronate-2-Sulfatase, Lysosomal"
   H2O + "Heparan Sulfate, Degradation Product 15" → Hydrogen Ion + Sulfate + "Heparan Sulfate, Degradation Product 16"  (compartment l)
   Genes: IDS or IDS

336. "Alpha-L-Iduronidase, Lysosomal"
   H2O + "Heparan Sulfate, Degradation Product 16" → Iduronic acid + "Heparan Sulfate, Degradation Product 17"  (compartment l)
   Genes: IDUA

337. "Heparan-N-Sulfatase, Lysosomal"
   H2O + "Heparan Sulfate, Degradation Product 6" → Hydrogen Ion + Sulfate + "Heparan Sulfate, Degradation Product 7"  (compartment l)
   Genes: SGSH

338. "Heparan-Glucosaminide N-Acetyltransferase, Lysosomal"
   Acetyl-CoA [cytosol] + "Heparan Sulfate, Degradation Product 7" [compartment l] → CoA [cytosol] + Hydrogen Ion [compartment l] + "Heparan Sulfate, Degradation Product 8" [compartment l]

339. "Alpha-N-Acetylglucosaminidase, Lysosomal"
   H2O + "Heparan Sulfate, Degradation Product 8" → N-Acetyl-D-glucosamine + "Heparan Sulfate, Degradation Product 9"  (compartment l)
   Genes: NAGLU

340. "Beta-Glucuronidase, Lysosomal"
   H2O + "Heparan Sulfate, Degradation Product 9" → D-Glucuronic acid + "Heparan Sulfate, Degradation Product 10"  (compartment l)
   Genes: GUSB

341. "Alpha-N-Acetylglucosaminidase, Lysosomal"
   H2O + GlcNac-Glca-(Gal)2-Xyl → N-Acetyl-D-glucosamine + "Glca-Beta-1,3-Gal-Beta-1,3-Gal-Beta-1,4-Xylose"  (compartment l)
   Genes: NAGLU

342. "Degradation of Proteoglycan Linkage Region, Lysosomal"
   3 H2O + "Glca-Beta-1,3-Gal-Beta-1,3-Gal-Beta-1,4-Xylose" → 2 D-Galactose + D-Glucuronic acid + D-Xylose  (compartment l)

343. "Heparan-N-Sulfatase, Lysosomal"
   H2O + "Heparan Sulfate, Degradation Product 18" → Hydrogen Ion + Sulfate + "Heparan Sulfate, Degradation Product 19"  (compartment l)
   Genes: SGSH

344. "Heparan-Glucosaminide N-Acetyltransferase, Lysosomal"
   Acetyl-CoA [cytosol] + "Heparan Sulfate, Degradation Product 19" [compartment l] → CoA [cytosol] + Hydrogen Ion [compartment l] + "Heparan Sulfate, Degradation Product 20" [compartment l]

345. "Alpha-N-Acetylglucosaminidase, Lysosomal"
   H2O + "Heparan Sulfate, Degradation Product 20" → N-Acetyl-D-glucosamine + "Idoa2S-Beta-1,4-GlcNac(3S)-Alpha-1,4-Glca-Beta-1,3-Gal-Beta-1,3-Gal-Beta-1,4-Xylose"  (compartment l)
   Genes: NAGLU

346. "Iduronate-2-Sulfatase, Lysosomal"
   H2O + "Idoa2S-Beta-1,4-GlcNac(3S)-Alpha-1,4-Glca-Beta-1,3-Gal-Beta-1,3-Gal-Beta-1,4-Xylose" → Hydrogen Ion + Sulfate + "Idoa-Beta-1,4-GlcNac(3S)-Alpha-1,4-Glca-Beta-1,3-Gal-Beta-1,3-Gal-Beta-1,4-Xylose"  (compartment l)
   Genes: IDS or IDS

347. "Alpha-L-Iduronidase, Lysosomal"
   H2O + "Idoa-Beta-1,4-GlcNac(3S)-Alpha-1,4-Glca-Beta-1,3-Gal-Beta-1,3-Gal-Beta-1,4-Xylose" → Iduronic acid + "GlcNac(3S)-Alpha-1,4-Glca-Beta-1,3-Gal-Beta-1,3-Gal-Beta-1,4-Xylose"  (compartment l)
   Genes: IDUA

348. "Heparan-N-Sulfatase, Lysosomal"
   H2O + "Heparan Sulfate, Degradation Product 1" → Hydrogen Ion + Sulfate + "Heparan Sulfate, Degradation Product 2"  (compartment l)
   Genes: SGSH

349. "Heparan-Glucosaminide N-Acetyltransferase, Lysosomal"
   Acetyl-CoA [cytosol] + "Heparan Sulfate, Degradation Product 2" [compartment l] → CoA [cytosol] + Hydrogen Ion [compartment l] + "Heparan Sulfate, Degradation Product 3" [compartment l]

350. "Alpha-N-Acetylglucosaminidase, Lysosomal"
   H2O + "Heparan Sulfate, Degradation Product 3" → N-Acetyl-D-glucosamine + "Heparan Sulfate, Degradation Product 4"  (compartment l)
   Genes: NAGLU

351. "Alpha-L-Iduronidase, Lysosomal"
   H2O + "Heparan Sulfate, Degradation Product 4" → "Heparan Sulfate, Degradation Product 5" + Iduronic acid  (compartment l)
   Genes: IDUA

352. "Heparan Sulfate Proteoglycan Protease, Lysosomal (Endosome)"
   H2O + Heparan Sulfate Proteoglycan → Protein-Linked Serine Residue (Glycosaminoglycan Attachment Site) + Heparan sulfate  (compartment l)

353. "N-Acetylglucosamine-6-Sulfatase, Lysosomal"
   H2O + Heparan sulfate ⇌ Hydrogen Ion + Sulfate + "Heparan Sulfate, Degradation Product 1"  (compartment l)
   Genes: GNS

354. "N-Acetylglucosamine-3-Sulfatase, Lysosomal"
   H2O + "Heparan Sulfate, Degradation Product 10" ⇌ Hydrogen Ion + Sulfate + "Heparan Sulfate, Degradation Product 11"  (compartment l)

355. "N-Acetylglucosamine-3-Sulfatase, Lysosomal"
   H2O + "Heparan Sulfate, Degradation Product 17" ⇌ Hydrogen Ion + Sulfate + "Heparan Sulfate, Degradation Product 18"  (compartment l)

356. "N-Acetylglucosamine-3-Sulfatase, Lysosomal"
   H2O + "GlcNac(3S)-Alpha-1,4-Glca-Beta-1,3-Gal-Beta-1,3-Gal-Beta-1,4-Xylose" ⇌ Hydrogen Ion + Sulfate + GlcNac-Glca-(Gal)2-Xyl  (compartment l)

357. "N-Acetylglucosamine-6-Sulfatase, Lysosomal"
   H2O + "Heparan Sulfate, Degradation Product 5" ⇌ Hydrogen Ion + Sulfate + "Heparan Sulfate, Degradation Product 6"  (compartment l)
   Genes: GNS

358. "N-Acetylglucosamine-6-Sulfatase, Lysosomal"
   H2O + "Heparan Sulfate, Degradation Product 11" ⇌ Hydrogen Ion + Sulfate + "Heparan Sulfate, Degradation Product 12"  (compartment l)
   Genes: GNS

359. "Heparan-N-Sulfatase, Lysosomal"
   H2O + "Heparan Sulfate, Degradation Product 12" → Hydrogen Ion + Sulfate + "Heparan Sulfate, Degradation Product 13"  (compartment l)
   Genes: SGSH

360. "Heparan-Glucosaminide N-Acetyltransferase, Lysosomal"
   Acetyl-CoA [cytosol] + "Heparan Sulfate, Degradation Product 13" [compartment l] → CoA [cytosol] + Hydrogen Ion [compartment l] + "Heparan Sulfate, Degradation Product 14" [compartment l]

361. "Alpha-N-Acetylglucosaminidase, Lysosomal"
   H2O + "Heparan Sulfate, Degradation Product 14" → N-Acetyl-D-glucosamine + "Heparan Sulfate, Degradation Product 15"  (compartment l)
   Genes: NAGLU

362. "Iduronate-2-Sulfatase, Lysosomal"
   H2O + "Heparan Sulfate, Degradation Product 15" → Hydrogen Ion + Sulfate + "Heparan Sulfate, Degradation Product 16"  (compartment l)
   Genes: IDS or IDS

363. "Alpha-L-Iduronidase, Lysosomal"
   H2O + "Heparan Sulfate, Degradation Product 16" → Iduronic acid + "Heparan Sulfate, Degradation Product 17"  (compartment l)
   Genes: IDUA

364. "Heparan-N-Sulfatase, Lysosomal"
   H2O + "Heparan Sulfate, Degradation Product 6" → Hydrogen Ion + Sulfate + "Heparan Sulfate, Degradation Product 7"  (compartment l)
   Genes: SGSH

365. "Heparan-Glucosaminide N-Acetyltransferase, Lysosomal"
   Acetyl-CoA [cytosol] + "Heparan Sulfate, Degradation Product 7" [compartment l] → CoA [cytosol] + Hydrogen Ion [compartment l] + "Heparan Sulfate, Degradation Product 8" [compartment l]

366. "Alpha-N-Acetylglucosaminidase, Lysosomal"
   H2O + "Heparan Sulfate, Degradation Product 8" → N-Acetyl-D-glucosamine + "Heparan Sulfate, Degradation Product 9"  (compartment l)
   Genes: NAGLU

367. "Beta-Glucuronidase, Lysosomal"
   H2O + "Heparan Sulfate, Degradation Product 9" → D-Glucuronic acid + "Heparan Sulfate, Degradation Product 10"  (compartment l)
   Genes: GUSB

368. "Alpha-N-Acetylglucosaminidase, Lysosomal"
   H2O + GlcNac-Glca-(Gal)2-Xyl → N-Acetyl-D-glucosamine + "Glca-Beta-1,3-Gal-Beta-1,3-Gal-Beta-1,4-Xylose"  (compartment l)
   Genes: NAGLU

369. "Degradation of Proteoglycan Linkage Region, Lysosomal"
   3 H2O + "Glca-Beta-1,3-Gal-Beta-1,3-Gal-Beta-1,4-Xylose" → 2 D-Galactose + D-Glucuronic acid + D-Xylose  (compartment l)

370. "Heparan-N-Sulfatase, Lysosomal"
   H2O + "Heparan Sulfate, Degradation Product 18" → Hydrogen Ion + Sulfate + "Heparan Sulfate, Degradation Product 19"  (compartment l)
   Genes: SGSH

371. "Heparan-Glucosaminide N-Acetyltransferase, Lysosomal"
   Acetyl-CoA [cytosol] + "Heparan Sulfate, Degradation Product 19" [compartment l] → CoA [cytosol] + Hydrogen Ion [compartment l] + "Heparan Sulfate, Degradation Product 20" [compartment l]

372. "Alpha-N-Acetylglucosaminidase, Lysosomal"
   H2O + "Heparan Sulfate, Degradation Product 20" → N-Acetyl-D-glucosamine + "Idoa2S-Beta-1,4-GlcNac(3S)-Alpha-1,4-Glca-Beta-1,3-Gal-Beta-1,3-Gal-Beta-1,4-Xylose"  (compartment l)
   Genes: NAGLU

373. "Iduronate-2-Sulfatase, Lysosomal"
   H2O + "Idoa2S-Beta-1,4-GlcNac(3S)-Alpha-1,4-Glca-Beta-1,3-Gal-Beta-1,3-Gal-Beta-1,4-Xylose" → Hydrogen Ion + Sulfate + "Idoa-Beta-1,4-GlcNac(3S)-Alpha-1,4-Glca-Beta-1,3-Gal-Beta-1,3-Gal-Beta-1,4-Xylose"  (compartment l)
   Genes: IDS or IDS

374. "Alpha-L-Iduronidase, Lysosomal"
   H2O + "Idoa-Beta-1,4-GlcNac(3S)-Alpha-1,4-Glca-Beta-1,3-Gal-Beta-1,3-Gal-Beta-1,4-Xylose" → Iduronic acid + "GlcNac(3S)-Alpha-1,4-Glca-Beta-1,3-Gal-Beta-1,3-Gal-Beta-1,4-Xylose"  (compartment l)
   Genes: IDUA

375. "Heparan-N-Sulfatase, Lysosomal"
   H2O + "Heparan Sulfate, Degradation Product 1" → Hydrogen Ion + Sulfate + "Heparan Sulfate, Degradation Product 2"  (compartment l)
   Genes: SGSH

376. "Heparan-Glucosaminide N-Acetyltransferase, Lysosomal"
   Acetyl-CoA [cytosol] + "Heparan Sulfate, Degradation Product 2" [compartment l] → CoA [cytosol] + Hydrogen Ion [compartment l] + "Heparan Sulfate, Degradation Product 3" [compartment l]

377. "Alpha-N-Acetylglucosaminidase, Lysosomal"
   H2O + "Heparan Sulfate, Degradation Product 3" → N-Acetyl-D-glucosamine + "Heparan Sulfate, Degradation Product 4"  (compartment l)
   Genes: NAGLU

378. "Alpha-L-Iduronidase, Lysosomal"
   H2O + "Heparan Sulfate, Degradation Product 4" → "Heparan Sulfate, Degradation Product 5" + Iduronic acid  (compartment l)
   Genes: IDUA

379. "Heparan Sulfate Proteoglycan Protease, Lysosomal (Endosome)"
   H2O + Heparan Sulfate Proteoglycan → Protein-Linked Serine Residue (Glycosaminoglycan Attachment Site) + Heparan sulfate  (compartment l)

380. "N-Acetylglucosamine-6-Sulfatase, Lysosomal"
   H2O + Heparan sulfate ⇌ Hydrogen Ion + Sulfate + "Heparan Sulfate, Degradation Product 1"  (compartment l)
   Genes: GNS

381. "N-Acetylglucosamine-3-Sulfatase, Lysosomal"
   H2O + "Heparan Sulfate, Degradation Product 10" ⇌ Hydrogen Ion + Sulfate + "Heparan Sulfate, Degradation Product 11"  (compartment l)

382. "N-Acetylglucosamine-3-Sulfatase, Lysosomal"
   H2O + "Heparan Sulfate, Degradation Product 17" ⇌ Hydrogen Ion + Sulfate + "Heparan Sulfate, Degradation Product 18"  (compartment l)

383. "N-Acetylglucosamine-3-Sulfatase, Lysosomal"
   H2O + "GlcNac(3S)-Alpha-1,4-Glca-Beta-1,3-Gal-Beta-1,3-Gal-Beta-1,4-Xylose" ⇌ Hydrogen Ion + Sulfate + GlcNac-Glca-(Gal)2-Xyl  (compartment l)

384. "N-Acetylglucosamine-6-Sulfatase, Lysosomal"
   H2O + "Heparan Sulfate, Degradation Product 5" ⇌ Hydrogen Ion + Sulfate + "Heparan Sulfate, Degradation Product 6"  (compartment l)
   Genes: GNS

385. "N-Acetylglucosamine-6-Sulfatase, Lysosomal"
   H2O + "Heparan Sulfate, Degradation Product 11" ⇌ Hydrogen Ion + Sulfate + "Heparan Sulfate, Degradation Product 12"  (compartment l)
   Genes: GNS

386. "Heparan-N-Sulfatase, Lysosomal"
   H2O + "Heparan Sulfate, Degradation Product 12" → Hydrogen Ion + Sulfate + "Heparan Sulfate, Degradation Product 13"  (compartment l)
   Genes: SGSH

387. "Heparan-Glucosaminide N-Acetyltransferase, Lysosomal"
   Acetyl-CoA [cytosol] + "Heparan Sulfate, Degradation Product 13" [compartment l] → CoA [cytosol] + Hydrogen Ion [compartment l] + "Heparan Sulfate, Degradation Product 14" [compartment l]

388. "Alpha-N-Acetylglucosaminidase, Lysosomal"
   H2O + "Heparan Sulfate, Degradation Product 14" → N-Acetyl-D-glucosamine + "Heparan Sulfate, Degradation Product 15"  (compartment l)
   Genes: NAGLU

389. "Iduronate-2-Sulfatase, Lysosomal"
   H2O + "Heparan Sulfate, Degradation Product 15" → Hydrogen Ion + Sulfate + "Heparan Sulfate, Degradation Product 16"  (compartment l)
   Genes: IDS or IDS

390. "Alpha-L-Iduronidase, Lysosomal"
   H2O + "Heparan Sulfate, Degradation Product 16" → Iduronic acid + "Heparan Sulfate, Degradation Product 17"  (compartment l)
   Genes: IDUA

391. "Heparan-N-Sulfatase, Lysosomal"
   H2O + "Heparan Sulfate, Degradation Product 6" → Hydrogen Ion + Sulfate + "Heparan Sulfate, Degradation Product 7"  (compartment l)
   Genes: SGSH

392. "Heparan-Glucosaminide N-Acetyltransferase, Lysosomal"
   Acetyl-CoA [cytosol] + "Heparan Sulfate, Degradation Product 7" [compartment l] → CoA [cytosol] + Hydrogen Ion [compartment l] + "Heparan Sulfate, Degradation Product 8" [compartment l]

393. "Alpha-N-Acetylglucosaminidase, Lysosomal"
   H2O + "Heparan Sulfate, Degradation Product 8" → N-Acetyl-D-glucosamine + "Heparan Sulfate, Degradation Product 9"  (compartment l)
   Genes: NAGLU

394. "Beta-Glucuronidase, Lysosomal"
   H2O + "Heparan Sulfate, Degradation Product 9" → D-Glucuronic acid + "Heparan Sulfate, Degradation Product 10"  (compartment l)
   Genes: GUSB

395. "Alpha-N-Acetylglucosaminidase, Lysosomal"
   H2O + GlcNac-Glca-(Gal)2-Xyl → N-Acetyl-D-glucosamine + "Glca-Beta-1,3-Gal-Beta-1,3-Gal-Beta-1,4-Xylose"  (compartment l)
   Genes: NAGLU

396. "Degradation of Proteoglycan Linkage Region, Lysosomal"
   3 H2O + "Glca-Beta-1,3-Gal-Beta-1,3-Gal-Beta-1,4-Xylose" → 2 D-Galactose + D-Glucuronic acid + D-Xylose  (compartment l)

397. "Heparan-N-Sulfatase, Lysosomal"
   H2O + "Heparan Sulfate, Degradation Product 18" → Hydrogen Ion + Sulfate + "Heparan Sulfate, Degradation Product 19"  (compartment l)
   Genes: SGSH

398. "Heparan-Glucosaminide N-Acetyltransferase, Lysosomal"
   Acetyl-CoA [cytosol] + "Heparan Sulfate, Degradation Product 19" [compartment l] → CoA [cytosol] + Hydrogen Ion [compartment l] + "Heparan Sulfate, Degradation Product 20" [compartment l]

399. "Alpha-N-Acetylglucosaminidase, Lysosomal"
   H2O + "Heparan Sulfate, Degradation Product 20" → N-Acetyl-D-glucosamine + "Idoa2S-Beta-1,4-GlcNac(3S)-Alpha-1,4-Glca-Beta-1,3-Gal-Beta-1,3-Gal-Beta-1,4-Xylose"  (compartment l)
   Genes: NAGLU

400. "Iduronate-2-Sulfatase, Lysosomal"
   H2O + "Idoa2S-Beta-1,4-GlcNac(3S)-Alpha-1,4-Glca-Beta-1,3-Gal-Beta-1,3-Gal-Beta-1,4-Xylose" → Hydrogen Ion + Sulfate + "Idoa-Beta-1,4-GlcNac(3S)-Alpha-1,4-Glca-Beta-1,3-Gal-Beta-1,3-Gal-Beta-1,4-Xylose"  (compartment l)
   Genes: IDS or IDS

401. "Alpha-L-Iduronidase, Lysosomal"
   H2O + "Idoa-Beta-1,4-GlcNac(3S)-Alpha-1,4-Glca-Beta-1,3-Gal-Beta-1,3-Gal-Beta-1,4-Xylose" → Iduronic acid + "GlcNac(3S)-Alpha-1,4-Glca-Beta-1,3-Gal-Beta-1,3-Gal-Beta-1,4-Xylose"  (compartment l)
   Genes: IDUA

402. "Heparan-N-Sulfatase, Lysosomal"
   H2O + "Heparan Sulfate, Degradation Product 1" → Hydrogen Ion + Sulfate + "Heparan Sulfate, Degradation Product 2"  (compartment l)
   Genes: SGSH

403. "Heparan-Glucosaminide N-Acetyltransferase, Lysosomal"
   Acetyl-CoA [cytosol] + "Heparan Sulfate, Degradation Product 2" [compartment l] → CoA [cytosol] + Hydrogen Ion [compartment l] + "Heparan Sulfate, Degradation Product 3" [compartment l]

404. "Alpha-N-Acetylglucosaminidase, Lysosomal"
   H2O + "Heparan Sulfate, Degradation Product 3" → N-Acetyl-D-glucosamine + "Heparan Sulfate, Degradation Product 4"  (compartment l)
   Genes: NAGLU

405. "Alpha-L-Iduronidase, Lysosomal"
   H2O + "Heparan Sulfate, Degradation Product 4" → "Heparan Sulfate, Degradation Product 5" + Iduronic acid  (compartment l)
   Genes: IDUA

406. "Heparan Sulfate Proteoglycan Protease, Lysosomal (Endosome)"
   H2O + Heparan Sulfate Proteoglycan → Protein-Linked Serine Residue (Glycosaminoglycan Attachment Site) + Heparan sulfate  (compartment l)

407. "N-Acetylglucosamine-6-Sulfatase, Lysosomal"
   H2O + Heparan sulfate ⇌ Hydrogen Ion + Sulfate + "Heparan Sulfate, Degradation Product 1"  (compartment l)
   Genes: GNS

408. "N-Acetylglucosamine-3-Sulfatase, Lysosomal"
   H2O + "Heparan Sulfate, Degradation Product 10" ⇌ Hydrogen Ion + Sulfate + "Heparan Sulfate, Degradation Product 11"  (compartment l)

409. "N-Acetylglucosamine-3-Sulfatase, Lysosomal"
   H2O + "Heparan Sulfate, Degradation Product 17" ⇌ Hydrogen Ion + Sulfate + "Heparan Sulfate, Degradation Product 18"  (compartment l)

410. "N-Acetylglucosamine-3-Sulfatase, Lysosomal"
   H2O + "GlcNac(3S)-Alpha-1,4-Glca-Beta-1,3-Gal-Beta-1,3-Gal-Beta-1,4-Xylose" ⇌ Hydrogen Ion + Sulfate + GlcNac-Glca-(Gal)2-Xyl  (compartment l)

411. "N-Acetylglucosamine-6-Sulfatase, Lysosomal"
   H2O + "Heparan Sulfate, Degradation Product 5" ⇌ Hydrogen Ion + Sulfate + "Heparan Sulfate, Degradation Product 6"  (compartment l)
   Genes: GNS

412. "N-Acetylglucosamine-6-Sulfatase, Lysosomal"
   H2O + "Heparan Sulfate, Degradation Product 11" ⇌ Hydrogen Ion + Sulfate + "Heparan Sulfate, Degradation Product 12"  (compartment l)
   Genes: GNS

413. "Heparan-N-Sulfatase, Lysosomal"
   H2O + "Heparan Sulfate, Degradation Product 12" → Hydrogen Ion + Sulfate + "Heparan Sulfate, Degradation Product 13"  (compartment l)
   Genes: SGSH

414. "Heparan-Glucosaminide N-Acetyltransferase, Lysosomal"
   Acetyl-CoA [cytosol] + "Heparan Sulfate, Degradation Product 13" [compartment l] → CoA [cytosol] + Hydrogen Ion [compartment l] + "Heparan Sulfate, Degradation Product 14" [compartment l]

415. "Alpha-N-Acetylglucosaminidase, Lysosomal"
   H2O + "Heparan Sulfate, Degradation Product 14" → N-Acetyl-D-glucosamine + "Heparan Sulfate, Degradation Product 15"  (compartment l)
   Genes: NAGLU

416. "Iduronate-2-Sulfatase, Lysosomal"
   H2O + "Heparan Sulfate, Degradation Product 15" → Hydrogen Ion + Sulfate + "Heparan Sulfate, Degradation Product 16"  (compartment l)
   Genes: IDS or IDS

417. "Alpha-L-Iduronidase, Lysosomal"
   H2O + "Heparan Sulfate, Degradation Product 16" → Iduronic acid + "Heparan Sulfate, Degradation Product 17"  (compartment l)
   Genes: IDUA

418. "Heparan-N-Sulfatase, Lysosomal"
   H2O + "Heparan Sulfate, Degradation Product 6" → Hydrogen Ion + Sulfate + "Heparan Sulfate, Degradation Product 7"  (compartment l)
   Genes: SGSH

419. "Heparan-Glucosaminide N-Acetyltransferase, Lysosomal"
   Acetyl-CoA [cytosol] + "Heparan Sulfate, Degradation Product 7" [compartment l] → CoA [cytosol] + Hydrogen Ion [compartment l] + "Heparan Sulfate, Degradation Product 8" [compartment l]

420. "Alpha-N-Acetylglucosaminidase, Lysosomal"
   H2O + "Heparan Sulfate, Degradation Product 8" → N-Acetyl-D-glucosamine + "Heparan Sulfate, Degradation Product 9"  (compartment l)
   Genes: NAGLU

421. "Beta-Glucuronidase, Lysosomal"
   H2O + "Heparan Sulfate, Degradation Product 9" → D-Glucuronic acid + "Heparan Sulfate, Degradation Product 10"  (compartment l)
   Genes: GUSB

422. "Alpha-N-Acetylglucosaminidase, Lysosomal"
   H2O + GlcNac-Glca-(Gal)2-Xyl → N-Acetyl-D-glucosamine + "Glca-Beta-1,3-Gal-Beta-1,3-Gal-Beta-1,4-Xylose"  (compartment l)
   Genes: NAGLU

423. "Degradation of Proteoglycan Linkage Region, Lysosomal"
   3 H2O + "Glca-Beta-1,3-Gal-Beta-1,3-Gal-Beta-1,4-Xylose" → 2 D-Galactose + D-Glucuronic acid + D-Xylose  (compartment l)

424. "Heparan-N-Sulfatase, Lysosomal"
   H2O + "Heparan Sulfate, Degradation Product 18" → Hydrogen Ion + Sulfate + "Heparan Sulfate, Degradation Product 19"  (compartment l)
   Genes: SGSH

425. "Heparan-Glucosaminide N-Acetyltransferase, Lysosomal"
   Acetyl-CoA [cytosol] + "Heparan Sulfate, Degradation Product 19" [compartment l] → CoA [cytosol] + Hydrogen Ion [compartment l] + "Heparan Sulfate, Degradation Product 20" [compartment l]

426. "Alpha-N-Acetylglucosaminidase, Lysosomal"
   H2O + "Heparan Sulfate, Degradation Product 20" → N-Acetyl-D-glucosamine + "Idoa2S-Beta-1,4-GlcNac(3S)-Alpha-1,4-Glca-Beta-1,3-Gal-Beta-1,3-Gal-Beta-1,4-Xylose"  (compartment l)
   Genes: NAGLU

427. "Iduronate-2-Sulfatase, Lysosomal"
   H2O + "Idoa2S-Beta-1,4-GlcNac(3S)-Alpha-1,4-Glca-Beta-1,3-Gal-Beta-1,3-Gal-Beta-1,4-Xylose" → Hydrogen Ion + Sulfate + "Idoa-Beta-1,4-GlcNac(3S)-Alpha-1,4-Glca-Beta-1,3-Gal-Beta-1,3-Gal-Beta-1,4-Xylose"  (compartment l)
   Genes: IDS or IDS

428. "Alpha-L-Iduronidase, Lysosomal"
   H2O + "Idoa-Beta-1,4-GlcNac(3S)-Alpha-1,4-Glca-Beta-1,3-Gal-Beta-1,3-Gal-Beta-1,4-Xylose" → Iduronic acid + "GlcNac(3S)-Alpha-1,4-Glca-Beta-1,3-Gal-Beta-1,3-Gal-Beta-1,4-Xylose"  (compartment l)
   Genes: IDUA

429. "Heparan-N-Sulfatase, Lysosomal"
   H2O + "Heparan Sulfate, Degradation Product 1" → Hydrogen Ion + Sulfate + "Heparan Sulfate, Degradation Product 2"  (compartment l)
   Genes: SGSH

430. "Heparan-Glucosaminide N-Acetyltransferase, Lysosomal"
   Acetyl-CoA [cytosol] + "Heparan Sulfate, Degradation Product 2" [compartment l] → CoA [cytosol] + Hydrogen Ion [compartment l] + "Heparan Sulfate, Degradation Product 3" [compartment l]

431. "Alpha-N-Acetylglucosaminidase, Lysosomal"
   H2O + "Heparan Sulfate, Degradation Product 3" → N-Acetyl-D-glucosamine + "Heparan Sulfate, Degradation Product 4"  (compartment l)
   Genes: NAGLU

432. "Alpha-L-Iduronidase, Lysosomal"
   H2O + "Heparan Sulfate, Degradation Product 4" → "Heparan Sulfate, Degradation Product 5" + Iduronic acid  (compartment l)
   Genes: IDUA

433. "Heparan Sulfate Proteoglycan Protease, Lysosomal (Endosome)"
   H2O + Heparan Sulfate Proteoglycan → Protein-Linked Serine Residue (Glycosaminoglycan Attachment Site) + Heparan sulfate  (compartment l)

434. "N-Acetylglucosamine-6-Sulfatase, Lysosomal"
   H2O + Heparan sulfate ⇌ Hydrogen Ion + Sulfate + "Heparan Sulfate, Degradation Product 1"  (compartment l)
   Genes: GNS

435. "N-Acetylglucosamine-3-Sulfatase, Lysosomal"
   H2O + "Heparan Sulfate, Degradation Product 10" ⇌ Hydrogen Ion + Sulfate + "Heparan Sulfate, Degradation Product 11"  (compartment l)

436. "N-Acetylglucosamine-3-Sulfatase, Lysosomal"
   H2O + "Heparan Sulfate, Degradation Product 17" ⇌ Hydrogen Ion + Sulfate + "Heparan Sulfate, Degradation Product 18"  (compartment l)

437. "N-Acetylglucosamine-3-Sulfatase, Lysosomal"
   H2O + "GlcNac(3S)-Alpha-1,4-Glca-Beta-1,3-Gal-Beta-1,3-Gal-Beta-1,4-Xylose" ⇌ Hydrogen Ion + Sulfate + GlcNac-Glca-(Gal)2-Xyl  (compartment l)

438. "N-Acetylglucosamine-6-Sulfatase, Lysosomal"
   H2O + "Heparan Sulfate, Degradation Product 5" ⇌ Hydrogen Ion + Sulfate + "Heparan Sulfate, Degradation Product 6"  (compartment l)
   Genes: GNS

439. "N-Acetylglucosamine-6-Sulfatase, Lysosomal"
   H2O + "Heparan Sulfate, Degradation Product 11" ⇌ Hydrogen Ion + Sulfate + "Heparan Sulfate, Degradation Product 12"  (compartment l)
   Genes: GNS

440. "Heparan-N-Sulfatase, Lysosomal"
   H2O + "Heparan Sulfate, Degradation Product 12" → Hydrogen Ion + Sulfate + "Heparan Sulfate, Degradation Product 13"  (compartment l)
   Genes: SGSH

441. "Heparan-Glucosaminide N-Acetyltransferase, Lysosomal"
   Acetyl-CoA [cytosol] + "Heparan Sulfate, Degradation Product 13" [compartment l] → CoA [cytosol] + Hydrogen Ion [compartment l] + "Heparan Sulfate, Degradation Product 14" [compartment l]

442. "Alpha-N-Acetylglucosaminidase, Lysosomal"
   H2O + "Heparan Sulfate, Degradation Product 14" → N-Acetyl-D-glucosamine + "Heparan Sulfate, Degradation Product 15"  (compartment l)
   Genes: NAGLU

443. "Iduronate-2-Sulfatase, Lysosomal"
   H2O + "Heparan Sulfate, Degradation Product 15" → Hydrogen Ion + Sulfate + "Heparan Sulfate, Degradation Product 16"  (compartment l)
   Genes: IDS or IDS

444. "Alpha-L-Iduronidase, Lysosomal"
   H2O + "Heparan Sulfate, Degradation Product 16" → Iduronic acid + "Heparan Sulfate, Degradation Product 17"  (compartment l)
   Genes: IDUA

445. "Heparan-N-Sulfatase, Lysosomal"
   H2O + "Heparan Sulfate, Degradation Product 6" → Hydrogen Ion + Sulfate + "Heparan Sulfate, Degradation Product 7"  (compartment l)
   Genes: SGSH

446. "Heparan-Glucosaminide N-Acetyltransferase, Lysosomal"
   Acetyl-CoA [cytosol] + "Heparan Sulfate, Degradation Product 7" [compartment l] → CoA [cytosol] + Hydrogen Ion [compartment l] + "Heparan Sulfate, Degradation Product 8" [compartment l]

447. "Alpha-N-Acetylglucosaminidase, Lysosomal"
   H2O + "Heparan Sulfate, Degradation Product 8" → N-Acetyl-D-glucosamine + "Heparan Sulfate, Degradation Product 9"  (compartment l)
   Genes: NAGLU

Subsystem: Heparan sulfate degradation